SNB_75_Zielinski_2017_core (PhysiCelldFBA/dfba_sbml_models), a genome-scale metabolic model of Homo sapiens: subsystems with one or two reactions
The model file names no subsystems; reactions are grouped by the subsystem or pathway that their identifiers have in BiGG, VMH, KEGG or MetaCyc, so a group may be only a fragment of its pathway.

- ATP + H2O => ADP + H+ + Phosphate in the cytosol. atp demand, no gene assigned.
Subsystem: Exchange/demand reaction

- Acetoacetate + ATP + Coenzyme A => Acetoacetyl-CoA + AMP + Diphosphate in the cytosol. Acetoacetyl-CoA:acetate CoA-transferase (EC 6.2.1.16), encoded by AACS.
Subsystem: Propanoate metabolism

- Acetyl-CoA + ATP + Bicarbonate => ADP + H+ + Malonyl-CoA + Phosphate in the cytosol. acetyl-CoA carboxylase (EC 6.4.1.2), encoded by ACACA or ACACA or ACACA or ACACA or ACACA or (ACACA and ACACB) or (ACACA and ACACB) or (ACACA and ACACB) or (ACACA and ACACB) or (ACACA and ACACB).
Subsystem: Membrane Lipid Metabolism

- 5-amino-1-(5-phospho-D-ribosyl)imidazole + CO2 <=> 5-amino-1-(5-phospho-D-ribosyl)imidazole-4-carboxylate + H+ in the cytosol. phosphoribosylaminoimidazole carboxylase (EC 4.1.1.21), encoded by PAICS.
Subsystem: IMP Biosynthesis

- O-Acetylcarnitine + Coenzyme A <=> Acetyl-CoA + L-Carnitine in the mitochondrion. carnitine O-aceyltransferase, mitochondrial (EC 2.3.1.7), encoded by CRAT.
Subsystem: Fatty Acid Metabolism

- 7,8-Dihydrofolate + H+ + Nicotinamide adenine dinucleotide - reduced <=> Nicotinamide adenine dinucleotide + 5,6,7,8-Tetrahydrofolate in the cytosol. dihydrofolate reductase (EC 1.5.1.3), encoded by DHFR.
Subsystem: Cofactor and Prosthetic Group Biosynthesis

- (S)-Dihydroorotate [cytosol] + Ubiquinone-10 [mitochondrion] => Orotate [cytosol] + Ubiquinol-10 [mitochondrion]. dihydoorotic acid dehydrogenase (quinone10), encoded by DHODH.
Subsystem: Pyrimidine Biosynthesis

- Tetrahydrobiopterin-4a-carbinolamine => 6,7-Dihydrobiopterin + H2O in the cytosol. Tetrahydrobiopterin-4a-carbinolamine dehydratase, encoded by PCBD1 or PCBD1.
- 6,7-Dihydrobiopterin + H+ + Nicotinamide adenine dinucleotide - reduced => Nicotinamide adenine dinucleotide + Tetrahydrobiopterin in the cytosol. 6,7-dihydropteridine reductase (EC 1.5.1.34), encoded by QDPR.
Subsystem: Tetrahydrobiopterin

- Electron transfer flavoprotein oxidized + Flavin adenine dinucleotide reduced => Electron transfer flavoprotein reduced + Flavin adenine dinucleotide oxidized in the mitochondrion. electron transfer flavoprotein, encoded by (ETFA and ETFB) or (ETFA and ETFB).
- Electron transfer flavoprotein reduced + Ubiquinone-10 => Electron transfer flavoprotein oxidized + Ubiquinol-10 in the mitochondrion. Electron transfer flavoprotein-ubiquinone oxidoreductase, encoded by ETFDH.
Subsystem: Fatty acid oxidation

- ATP + Coenzyme A + Hexadecanoate (n-C16:0) => AMP + Palmitoyl-CoA (n-C16:0CoA) + Diphosphate in the cytosol. C160 fatty acid activation, encoded by ACSL5 or ACSL1 or 22305 or 22305 or ACSL3 or ACSL3.
Subsystem: Fatty acid synthesis

- ATP + Coenzyme A + Hexadecenoate (n-C16:1) <=> AMP + Hexadecenoyl-CoA (n-C16:1CoA) + Diphosphate in the cytosol. fatty-acid--CoA ligase (hexadecenoate), encoded by ACSL1.
Subsystem: Fatty acid activation

- Formate + Nicotinamide adenine dinucleotide => CO2 + Nicotinamide adenine dinucleotide - reduced in the cytosol. formate dehydrogenase (EC 1.2.1.2), encoded by ALDH1L1.
Subsystem: Methane metabolism

- L-Glutamate 5-semialdehyde <=> 1-Pyrroline-5-carboxylate + H+ + H2O in the mitochondrion. L-glutamate 5-semialdehyde dehydratase, reversible, mitochondrial, no gene assigned.
Subsystem: Proline Metabolism

- D-Glucose 1-phosphate + H+ + UTP => Diphosphate + UDPglucose in the cytosol. UTP-glucose-1-phosphate uridylyltransferase, encoded by UGP2 or UGP2 or UGP2.
Subsystem: Galactose metabolism

- CO2 + H2O <=> H+ + Bicarbonate in the cytosol. Carboxylic acid dissociation, encoded by CA3 or CA12 or CA13 or CA4 or CA7 or CA14 or CA7 or CA12 or CA1 or CA9 or CA2.
Subsystem: Nitrogen metabolism

- L-Malate + Nicotinamide adenine dinucleotide phosphate => CO2 + Nicotinamide adenine dinucleotide phosphate - reduced + Pyruvate in the cytosol. malic enzyme (NADP) (EC 1.1.1.40), encoded by ME1.
- H2O + Diphosphate => H+ + 2 Phosphate in the cytosol. inorganic diphosphatase (EC 3.6.1.1), encoded by PPA1.
Subsystem: Anaplerotic Reactions

- L-Malate + Nicotinamide adenine dinucleotide phosphate => CO2 + Nicotinamide adenine dinucleotide phosphate - reduced + Pyruvate in the mitochondrion. malic enzyme (NADP), mitochondrial (EC 1.1.1.40), encoded by ME2 or ME3.
- ATP + Bicarbonate + Pyruvate => ADP + H+ + Oxaloacetate + Phosphate in the mitochondrion. pyruvate carboxylase (EC 6.4.1.1), encoded by PC or PC.
Subsystem: Pyruvate metabolism

- H2O + 1D-myo-Inositol 1-phosphate => myo-Inositol + Phosphate in the cytosol. myo-inositol 1-phosphatase (EC 3.1.3.25), encoded by IMPA1 or IMPA2.
Subsystem: Cell Envelope Biosynthesis

- D-Glucose 6-phosphate => 1D-myo-Inositol 1-phosphate in the cytosol. myo-Inositol-1-phosphate synthase (EC 5.5.1.4), encoded by ISYNA1.
Subsystem: Inositol phosphate metabolism

- dUDP + H2O => dUMP + H+ + Phosphate in the cytosol. nucleoside-diphosphatase (dUDP) (EC 3.6.1.23), encoded by DTYMK.
- ATP + GDP <=> ADP + GTP in the mitochondrion. nucleoside-diphosphate kinase (ATP:GDP), mitochondrial (EC 2.7.4.6), encoded by NME4.
Subsystem: Nucleotides

- D-Glucose 1-phosphate <=> D-Glucose 6-phosphate in the cytosol. phosphoglucomutase (EC 5.4.2.2, 5.4.2.5, 5.4.2.8), encoded by PGM1 or PGM2.
Subsystem: Alternate Carbon Metabolism

- O2 + L-Phenylalanine + Tetrahydrobiopterin => Tetrahydrobiopterin-4a-carbinolamine + L-Tyrosine in the cytosol. L-Phenylalanine,tetrahydrobiopterin:oxygen oxidoreductase (4-hydroxylating), encoded by PAH.
Subsystem: Tyr, Phe, Trp Biosynthesis

- Phosphate [cytosol] <=> Phosphate [peroxisome]. Phosphate transporter, peroxisome, no gene assigned.
Subsystem: Transport, Glycosomal

- 5-amino-1-(5-phospho-D-ribosyl)imidazole-4-carboxylate + L-Aspartate + ATP <=> (S)-2-[5-Amino-1-(5-phospho-D-ribosyl)imidazole-4-carboxamido]succinate + ADP + H+ + Phosphate in the cytosol. phosphoribosylaminoimidazolesuccinocarboxamide synthase, encoded by PAICS.
Subsystem: Purine synthesis

- ATP + alpha-D-Ribose 5-phosphate <=> AMP + H+ + 5-Phospho-alpha-D-ribose 1-diphosphate in the cytosol. phosphoribosylpyrophosphate synthetase (EC 2.7.6.1), encoded by PRPS1 or PRPS2 or PRPS1L1 or PRPS1L1.
Subsystem: Histidine metabolism

- 2-Oxoglutarate + L-Tyrosine <=> 3-(4-Hydroxyphenyl)pyruvate + L-Glutamate in the cytosol. tyrosine transaminase (EC 2.6.1.1, 2.6.1.5, 2.6.1.57), encoded by GOT1.
Subsystem: Tyrosine, Tryptophan, and Phenylalanine Metabolism

- Flavin adenine dinucleotide reduced [cytosol] <=> Flavin adenine dinucleotide reduced [mitochondrion]. FADH2 transport, mitochondria, no gene assigned.
- Flavin adenine dinucleotide oxidized [cytosol] <=> Flavin adenine dinucleotide oxidized [mitochondrion]. FAD transport by free diffusion, mitochondria, no gene assigned.
Subsystem: Transport, mitochondria

- ATP + H2O => ADP + H+ + Phosphate in the cytosol. ATP maintenance requirement (EC 3.6.1.15, 3.6.1.3, 3.6.1.5), no gene assigned.
Subsystem: Biomass and maintenance functions